AGORA2 Salmonella enterica subsp enterica serovar Enteritidis str CDC 2010K 0956: Tryptophan metabolism
Organism: Salmonella enterica subsp enterica serovar Enteritidis str CDC 2010K 0956
9 reactions and 12 genes.

1. Acetyl Coenzyme A C-Acetyltransferase (ACACT1r), EC 2.3.1.9
   2 Acetyl-CoA <-> Acetoacetyl-CoA + CoA  (cytosol)
   Genes: (SEEE0956_RS37275 or SEEE0956_RS26095) or (SEEE0956_RS27890 or SEEE0956_RS37275 or SEEE0956_RS26095)

2. anthranilate synthase (ANS), EC 4.1.3.27
   chorismate + L-glutamine -> anthranilate + L-glutamate + H+ + Pyruvate  (cytosol)
   Genes: 886723.3.1369_1.peg or 886723.3.1370_2_5.peg

3. anthranilate phosphoribosyltransferase (ANPRT), EC 2.4.2.18
   anthranilate + 5-Phospho-alpha-D-ribose 1-diphosphate -> Diphosphate + N-(5-Phospho-D-ribosyl)anthranilate  (cytosol)
   Genes: 886723.3.1370_2_5.peg

4. phosphoribosylanthranilate isomerase (PRAI), EC 5.3.1.24
   N-(5-Phospho-D-ribosyl)anthranilate <-> 1-(2-Carboxyphenylamino)-1-deoxy-D-ribulose 5-phosphate  (cytosol)
   Genes: 886723.3.1371_9_6.peg

5. indole-3-glycerol-phosphate synthase (IGPS), EC 4.1.1.48
   1-(2-Carboxyphenylamino)-1-deoxy-D-ribulose 5-phosphate + H+ -> C-(3-Indolyl)-glycerol 3-phosphate + CO2 + H2O  (cytosol)
   Genes: 886723.3.1371_9_6.peg

6. tryptophan synthase (indoleglycerol phosphate) (TRPS1), EC 4.2.1.20
   C-(3-Indolyl)-glycerol 3-phosphate + L-serine -> Glyceraldehyde 3-phosphate + H2O + L-tryptophan  (cytosol)
   Genes: 886723.3.1372_11.peg or 886723.3.1373_10.peg

7. (1S,2R)-1-C-(indol-3-yl)glycerol 3-phosphate (TRPS3r), EC 4.2.1.20
   C-(3-Indolyl)-glycerol 3-phosphate <-> Glyceraldehyde 3-phosphate + Indole  (cytosol)
   Genes: SEEE0956_RS30770 and SEEE0956_RS30765

8. tryptophan synthase (indole) (TRPS2), EC 4.2.1.122, 4.2.1.20
   Indole + L-serine -> H2O + L-tryptophan  (cytosol)
   Genes: SEEE0956_RS30770 and SEEE0956_RS30765

9. anthranilate synthase 2 (ANS2), EC 4.1.3.27
   chorismate + Ammonium -> anthranilate + H2O + H+ + Pyruvate  (cytosol)
   Genes: SEEE0956_RS30750 and SEEE0956_RS30755